One subsystem of AGORA2 Bacteroides uniformis ATCC 8492, a genome-scale metabolic model of Bacteroides uniformis ATCC 8492, version 2.01: 356 reactions and 4 genes (part 1 of 2).

reaction | equation | compartment | EC | gene rule | PMID
1-hydroxy S-ibuprofen beta-glucuronidase | 1-hydroxy S-ibuprofen-glucuronide + H2O → 1-hydroxy S-ibuprofen + D-glucuronate + H+ | cytosol | - | 411479.1.3062_56.peg | -
1-hydroxy S-ibuprofen beta-glucuronidase  extracellular, periplasmatic | 1-hydroxy S-ibuprofen-glucuronide + H2O → 1-hydroxy S-ibuprofen + D-glucuronate + H+ | periplasm | - | - | -
1-OH-midazolam-glucuronide beta-glucuronidase | 1-OH-midazolam-glucuronide + H2O → 1-OH-midazolam + D-glucuronate | cytosol | - | 411479.1.3062_56.peg | -
1-OH-midazolam-glucuronide beta-glucuronidase  extracellular, periplasmatic | 1-OH-midazolam-glucuronide + H2O → 1-OH-midazolam + D-glucuronate | periplasm | - | - | -
2-hydroxy-atorvastatin-acyl-glucuronide beta-glucuronidase | 2-hydroxy-atorvastatin-acyl-glucuronide + H2O → 2-hydroxy-atorvastatin-acid / ortho-hydroxy-atorvastatin acid + D-glucuronate + H+ | cytosol | - | 411479.1.3062_56.peg | -
2-hydroxy-atorvastatin-acyl-glucuronide beta-glucuronidase  extracellular, periplasmatic | 2-hydroxy-atorvastatin-acyl-glucuronide + H2O → 2-hydroxy-atorvastatin-acid / ortho-hydroxy-atorvastatin acid + D-glucuronate + H+ | periplasm | - | - | -
2-hydroxy-atorvastatin-lactone-glucuronide beta-glucuronidase | 2-hydroxy-atorvastatin-lactone-glucuronide + H2O → 2-hydroxy-atorvastatin-lactone / ortho-hydroxy-atorvastatin lactone + D-glucuronate | cytosol | - | 411479.1.3062_56.peg | -
2-hydroxy-atorvastatin-lactone-glucuronide beta-glucuronidase  extracellular, periplasmatic | 2-hydroxy-atorvastatin-lactone-glucuronide + H2O → 2-hydroxy-atorvastatin-lactone / ortho-hydroxy-atorvastatin lactone + D-glucuronate | periplasm | - | - | -
2-hydroxy-S-ibuprofen beta-glucuronidase | 2-hydroxy S-ibuprofen-glucuronide + H2O → 2-hydroxy-S-ibuprofen + D-glucuronate + H+ | cytosol | - | 411479.1.3062_56.peg | -
2-hydroxy-S-ibuprofen beta-glucuronidase  extracellular, periplasmatic | 2-hydroxy S-ibuprofen-glucuronide + H2O → 2-hydroxy-S-ibuprofen + D-glucuronate + H+ | periplasm | - | - | -
2-Hydroxy Carbamazepine Glucuronide beta-glucuronidase | 2-Hydroxy Carbamazepine Glucuronide + H2O → 2-Hydroxycarbamazepine + D-glucuronate | cytosol | - | 411479.1.3062_56.peg | -
2-Hydroxy Carbamazepine Glucuronide beta-glucuronidase  extracellular, periplasmatic | 2-Hydroxy Carbamazepine Glucuronide + H2O → 2-Hydroxycarbamazepine + D-glucuronate | periplasm | - | - | -
2-Hydroxymetronidazole Glucuronide beta-glucuronidase | 2-Hydroxymetronidazole Glucuronide + H2O → 2-Hydroxymetronidazole + D-glucuronate | cytosol | - | 411479.1.3062_56.peg | -
2-Hydroxymetronidazole Glucuronide beta-glucuronidase  extracellular, periplasmatic | 2-Hydroxymetronidazole Glucuronide + H2O → 2-Hydroxymetronidazole + D-glucuronate | periplasm | - | - | -
3-hydroxy S-ibuprofen beta-glucuronidase | 3-hydroxy S-ibuprofen-glucuronide + H2O → 3-hydroxy S-ibuprofen + D-glucuronate + H+ | cytosol | - | 411479.1.3062_56.peg | -
3-hydroxy S-ibuprofen beta-glucuronidase  extracellular, periplasmatic | 3-hydroxy S-ibuprofen-glucuronide + H2O → 3-hydroxy S-ibuprofen + D-glucuronate + H+ | periplasm | - | - | -
3-Hydroxy Carbamazepine Glucuronide beta-glucuronidase | 3-Hydroxy Carbamazepine Glucuronide + H2O → 3-Hydroxycarbamazepine + D-glucuronate | cytosol | - | 411479.1.3062_56.peg | -
3-Hydroxy Carbamazepine Glucuronide beta-glucuronidase  extracellular, periplasmatic | 3-Hydroxy Carbamazepine Glucuronide + H2O → 3-Hydroxycarbamazepine + D-glucuronate | periplasm | - | - | -
3-Hydroxydesloratadine Glucuronide beta-glucuronidase | 3-Hydroxydesloratadine Glucuronide + H2O → 3-Hydroxydesloratadine + D-glucuronate | cytosol | - | 411479.1.3062_56.peg | -
3-Hydroxydesloratadine Glucuronide beta-glucuronidase  extracellular, periplasmatic | 3-Hydroxydesloratadine Glucuronide + H2O → 3-Hydroxydesloratadine + D-glucuronate | periplasm | - | - | -
3-Hydroxy N-Desethylamiodarone Glucuronide (3-Hydroxy_MDEA_Glc) (M15) beta-glucuronidase | 3-Hydroxy N-Desethylamiodarone Glucuronide (3-Hydroxy_MDEA_Glc) (M15) + H2O → 3-Hydroxy N-Desethylamiodarone (3-Hydroxy_MDEA) (M8) + D-glucuronate | cytosol | - | 411479.1.3062_56.peg | -
3-Hydroxy N-Desethylamiodarone Glucuronide (3-Hydroxy_MDEA_Glc) (M15) beta-glucuronidase  extracellular, periplasmatic | 3-Hydroxy N-Desethylamiodarone Glucuronide (3-Hydroxy_MDEA_Glc) (M15) + H2O → 3-Hydroxy N-Desethylamiodarone (3-Hydroxy_MDEA) (M8) + D-glucuronate | periplasm | - | - | -
3-Hydroxymorphinan O-Glucuronide beta-glucuronidase | 3-Hydroxymorphinan O-Glucuronide + H2O → 3-Hydroxymorphinan + D-glucuronate | cytosol | - | 411479.1.3062_56.peg | -
3-Hydroxymorphinan O-Glucuronide beta-glucuronidase  extracellular, periplasmatic | 3-Hydroxymorphinan O-Glucuronide + H2O → 3-Hydroxymorphinan + D-glucuronate | periplasm | - | - | -
4-Dehydroxytempol 1-O-Glucuronide beta-glucuronidase | 4-Dehydroxytempol 1-O-Glucuronide + H2O → 4-Dehydroxytempol + D-glucuronate + H+ | cytosol | - | 411479.1.3062_56.peg | -
4-Dehydroxytempol 1-O-Glucuronide beta-glucuronidase  extracellular, periplasmatic | 4-Dehydroxytempol 1-O-Glucuronide + H2O → 4-Dehydroxytempol + D-glucuronate + H+ | periplasm | - | - | -
4-OH-midazolam-glucuronide beta-glucuronidase | 4-OH-midazolam-glucuronide + H2O → 4-OH-midazolam + D-glucuronate | cytosol | - | 411479.1.3062_56.peg | -
4-OH-midazolam-glucuronide beta-glucuronidase  extracellular, periplasmatic | 4-OH-midazolam-glucuronide + H2O → 4-OH-midazolam + D-glucuronate | periplasm | - | - | -
4-Hydroxydiclofenac Glucuronide beta-glucuronidase | 4-Hydroxydiclofenac Glucuronide + H2O → 4-Hydroxydiclofenac + D-glucuronate + H+ | cytosol | - | 411479.1.3062_56.peg | -
4-Hydroxydiclofenac Glucuronide beta-glucuronidase  extracellular, periplasmatic | 4-Hydroxydiclofenac Glucuronide + H2O → 4-Hydroxydiclofenac + D-glucuronate + H+ | periplasm | - | - | -
4-Hydroxybenzyl Ketoprofen Glucuronide beta-glucuronidase | 4-Hydroxybenzyl Ketoprofen Glucuronide + H2O → 4-Hydroxybenzyl Ketoprofen + D-glucuronate + H+ | cytosol | - | 411479.1.3062_56.peg | -
4-Hydroxybenzyl Ketoprofen Glucuronide beta-glucuronidase  extracellular, periplasmatic | 4-Hydroxybenzyl Ketoprofen Glucuronide + H2O → 4-Hydroxybenzyl Ketoprofen + D-glucuronate + H+ | periplasm | - | - | -
4-Hydroxy Levamisole Glucuronide beta-glucuronidase | 4-Hydroxy Levamisole Glucuronide + H2O → 4-Hydroxy Levamisole (M1) + D-glucuronate | cytosol | - | 411479.1.3062_56.peg | -
4-Hydroxy Levamisole Glucuronide beta-glucuronidase  extracellular, periplasmatic | 4-Hydroxy Levamisole Glucuronide + H2O → 4-Hydroxy Levamisole (M1) + D-glucuronate | periplasm | - | - | -
4-Hydroxymethamphetamine Glucuronide beta-glucuronidase | 4-Hydroxymethamphetamine Glucuronide + H2O → 4-Hydroxymethamphetamine + D-glucuronate + H+ | cytosol | - | 411479.1.3062_56.peg | -
4-Hydroxymethamphetamine Glucuronide beta-glucuronidase  extracellular, periplasmatic | 4-Hydroxymethamphetamine Glucuronide + H2O → 4-Hydroxymethamphetamine + D-glucuronate + H+ | periplasm | - | - | -
4-Hydroxypropranolol Glucuronide beta-glucuronidase | 4-Hydroxypropranolol Glucuronide + H2O → 4-Hydroxypropanolol + D-glucuronate | cytosol | - | 411479.1.3062_56.peg | -
4-Hydroxypropranolol Glucuronide beta-glucuronidase  extracellular, periplasmatic | 4-Hydroxypropranolol Glucuronide + H2O → 4-Hydroxypropanolol + D-glucuronate | periplasm | - | - | -
4-Hydroxy Triazolam Glucuronide beta-glucuronidase | 4-Hydroxy Triazolam Glucuronide + H2O → 4-Hydroxytriazolam + D-glucuronate | cytosol | - | 411479.1.3062_56.peg | -
4-Hydroxy Triazolam Glucuronide beta-glucuronidase  extracellular, periplasmatic | 4-Hydroxy Triazolam Glucuronide + H2O → 4-Hydroxytriazolam + D-glucuronate | periplasm | - | - | -
4-Hydroxyvoriconazole Glucuronide beta-glucuronidase | 4-Hydroxyvoriconazole Glucuronide + H2O → 4-Hydroxyvoriconazole + D-glucuronate + H+ | cytosol | - | 411479.1.3062_56.peg | -
4-Hydroxyvoriconazole Glucuronide beta-glucuronidase  extracellular, periplasmatic | 4-Hydroxyvoriconazole Glucuronide + H2O → 4-Hydroxyvoriconazole + D-glucuronate + H+ | periplasm | - | - | -
5-hydroxy-fluvastatin-glucuronide beta-glucuronidase | 5-hydroxy-fluvastatin-glucuronide + H2O → 5-hydroxy-fluvastatin + D-glucuronate | cytosol | - | 411479.1.3062_56.peg | -
5-hydroxy-fluvastatin-glucuronide beta-glucuronidase  extracellular, periplasmatic | 5-hydroxy-fluvastatin-glucuronide + H2O → 5-hydroxy-fluvastatin + D-glucuronate | periplasm | - | - | -
5-Hydroxy-Sulfapyridine-O-Glucuronide beta-glucuronidase | 5-Hydroxy-Sulfapyridine-O-Glucuronide + H2O → 5-Hydroxy-Sulfapyridine + D-glucuronate + H+ | cytosol | - | 411479.1.3062_56.peg | -
5-Hydroxy-Sulfapyridine-O-Glucuronide beta-glucuronidase  extracellular, periplasmatic | 5-Hydroxy-Sulfapyridine-O-Glucuronide + H2O → 5-Hydroxy-Sulfapyridine + D-glucuronate + H+ | periplasm | - | - | -
6-beta-OH-gliclazide-glucuronide beta-glucuronidase | 6-beta-OH-gliclazide-glucuronide + H2O → 6-beta-OH-gliclazide + D-glucuronate | cytosol | - | 411479.1.3062_56.peg | -
6-beta-OH-gliclazide-glucuronide beta-glucuronidase  extracellular, periplasmatic | 6-beta-OH-gliclazide-glucuronide + H2O → 6-beta-OH-gliclazide + D-glucuronate | periplasm | - | - | -
6-hydroxy-fluvastatin-glucuronide beta-glucuronidase | 6-hydroxy-fluvastatin-glucuronide + H2O → 6-hydroxy-fluvastatin + D-glucuronate | cytosol | - | 411479.1.3062_56.peg | -
6-hydroxy-fluvastatin-glucuronide beta-glucuronidase  extracellular, periplasmatic | 6-hydroxy-fluvastatin-glucuronide + H2O → 6-hydroxy-fluvastatin + D-glucuronate | periplasm | - | - | -
7-beta-OH-gliclazide beta-glucuronidase | 7-beta-OH-gliclazide-glucuronide + H2O → 7-beta-OH-gliclazide + D-glucuronate | cytosol | - | 411479.1.3062_56.peg | -
7-beta-OH-gliclazide beta-glucuronidase  extracellular, periplasmatic | 7-beta-OH-gliclazide-glucuronide + H2O → 7-beta-OH-gliclazide + D-glucuronate | periplasm | - | - | -
7-hydroxy-Efavirenz Glucuronide beta-glucuronidase | 7-hydroxy-Efavirenz Glucuronide + H2O → 7-hydroxy-Efavirenz + D-glucuronate + H+ | cytosol | - | 411479.1.3062_56.peg | -
7-hydroxy-Efavirenz Glucuronide beta-glucuronidase  extracellular, periplasmatic | 7-hydroxy-Efavirenz Glucuronide + H2O → 7-hydroxy-Efavirenz + D-glucuronate + H+ | periplasm | - | - | -
8 14-Dihydroxyefavirenz Glucuronide beta-glucuronidase | 8,14-Dihydroxyefavirenz Glucuronide + H2O → 8,14-Dihydroxyefavirenz + D-glucuronate + H+ | cytosol | - | 411479.1.3062_56.peg | -
8 14-Dihydroxyefavirenz Glucuronide beta-glucuronidase  extracellular, periplasmatic | 8,14-Dihydroxyefavirenz Glucuronide + H2O → 8,14-Dihydroxyefavirenz + D-glucuronate + H+ | periplasm | - | - | -
8-hydroxy-Efavirenz Glucuronide beta-glucuronidase | 8-hydroxy-Efavirenz Glucuronide + H2O → 8-hydroxy-Efavirenz + D-glucuronate + H+ | cytosol | - | 411479.1.3062_56.peg | -
8-hydroxy-Efavirenz Glucuronide beta-glucuronidase  extracellular, periplasmatic | 8-hydroxy-Efavirenz Glucuronide + H2O → 8-hydroxy-Efavirenz + D-glucuronate + H+ | periplasm | - | - | -
Acetaminophen glucuronide beta-glucuronidase | Acetaminophen glucuronide + H2O → acetaminophen/ paracetamol + D-glucuronate | cytosol | - | 411479.1.3062_56.peg | -
Acetaminophen glucuronide beta-glucuronidase  extracellular, periplasmatic | Acetaminophen glucuronide + H2O → acetaminophen/ paracetamol + D-glucuronate | periplasm | - | - | -
Acetaminophen Glucuronide beta-glucuronidase | Acetaminophen Glucuronide + H2O → acetaminophen/ paracetamol + D-glucuronate | cytosol | - | 411479.1.3062_56.peg | -
Acetaminophen Glucuronide beta-glucuronidase  extracellular, periplasmatic | Acetaminophen Glucuronide + H2O → acetaminophen/ paracetamol + D-glucuronate | periplasm | - | - | -
Acetyl 4-Aminobenzoylglycine Glucuronide beta-glucuronidase | Acetyl 4-Aminobenzoylglycine Glucuronide + H2O → Acetyl 4-Aminobenzoylglycine + D-glucuronate | cytosol | - | 411479.1.3062_56.peg | -
Acetyl 4-Aminobenzoylglycine Glucuronide beta-glucuronidase  extracellular, periplasmatic | Acetyl 4-Aminobenzoylglycine Glucuronide + H2O → Acetyl 4-Aminobenzoylglycine + D-glucuronate | periplasm | - | - | -
Glycerone Phosphate Phosphohydrolase (Fostamatinib), periplasmatic | O2 [periplasm] + R788 (Fostamatinib) [periplasm] → CO2 [periplasm] + H+ [cytosol] + phosphate [cytosol] + R406 [periplasm] | several | - | - | -
4-Hydroxyalprazolam Glucuronide beta-glucuronidase | 4-Hydroxyalprazolam Glucuronide + H2O → 4-Hydroxyalprazolam + D-glucuronate | cytosol | - | 411479.1.3062_56.peg | -
4-Hydroxyalprazolam Glucuronide beta-glucuronidase  extracellular, periplasmatic | 4-Hydroxyalprazolam Glucuronide + H2O → 4-Hydroxyalprazolam + D-glucuronate | periplasm | - | - | -
Alpha-Hydroxyalprazolam Glucuronide beta-glucuronidase | Alpha-Hydroxyalprazolam Glucuronide + H2O → Alpha-Hydroxyalprazolam + D-glucuronate | cytosol | - | 411479.1.3062_56.peg | -
Alpha-Hydroxyalprazolam Glucuronide beta-glucuronidase  extracellular, periplasmatic | Alpha-Hydroxyalprazolam Glucuronide + H2O → Alpha-Hydroxyalprazolam + D-glucuronate | periplasm | - | - | -
Desmethylalfentanil Glucuronide (AM14 Glucuronide) beta-glucuronidase | Desmethylalfentanil Glucuronide (AM14 Glucuronide) + H2O → Desmethylalfentanil (AM14) + D-glucuronate + H+ | cytosol | - | 411479.1.3062_56.peg | -
Desmethylalfentanil Glucuronide (AM14 Glucuronide) beta-glucuronidase  extracellular, periplasmatic | Desmethylalfentanil Glucuronide (AM14 Glucuronide) + H2O → Desmethylalfentanil (AM14) + D-glucuronate + H+ | periplasm | - | - | -
AM1c-glucuronide (cyclosporine) beta-glucuronidase | AM1c-glucuronide (cyclosporine) + H2O → AM1c (cyclosporine) + D-glucuronate | cytosol | - | 411479.1.3062_56.peg | -
AM1c-glucuronide (cyclosporine) beta-glucuronidase  extracellular, periplasmatic | AM1c-glucuronide (cyclosporine) + H2O → AM1c (cyclosporine) + D-glucuronate | periplasm | - | - | -
N-(4-Hydroxyphenyl)Propanamide Glucuronide (AM5 Glucuronide) beta-glucuronidase | N-(4-Hydroxyphenyl)Propanamide Glucuronide (AM5 Glucuronide) + H2O → N-(4-Hydroxyphenyl)Propanamide (AM5) + D-glucuronate + H+ | cytosol | - | 411479.1.3062_56.peg | -
N-(4-Hydroxyphenyl)Propanamide Glucuronide (AM5 Glucuronide) beta-glucuronidase  extracellular, periplasmatic | N-(4-Hydroxyphenyl)Propanamide Glucuronide (AM5 Glucuronide) + H2O → N-(4-Hydroxyphenyl)Propanamide (AM5) + D-glucuronate + H+ | periplasm | - | - | -
Desmethylnoralfentanil Glucuronide (AM6 Glucuronide) beta-glucuronidase | Desmethylnoralfentanil Glucuronide (AM6 Glucuronide) + H2O → Desmethylnoralfentanil (AM6) + D-glucuronate + H+ | cytosol | - | 411479.1.3062_56.peg | -
Desmethylnoralfentanil Glucuronide (AM6 Glucuronide) beta-glucuronidase  extracellular, periplasmatic | Desmethylnoralfentanil Glucuronide (AM6 Glucuronide) + H2O → Desmethylnoralfentanil (AM6) + D-glucuronate + H+ | periplasm | - | - | -
Carboxylamiodarone Glucuronide (M19) beta-glucuronidase | Carboxylamiodarone Glucuronide (M19) + H2O → Carboxylamiodarone (M12) + D-glucuronate + H+ | cytosol | - | 411479.1.3062_56.peg | -
Carboxylamiodarone Glucuronide (M19) beta-glucuronidase  extracellular, periplasmatic | Carboxylamiodarone Glucuronide (M19) + H2O → Carboxylamiodarone (M12) + D-glucuronate + H+ | periplasm | - | - | -
Amiodarone Glucuronide (M16) beta-glucuronidase | Amiodarone Glucuronide (M16) + H2O → Amiodarone + D-glucuronate + H+ | cytosol | - | 411479.1.3062_56.peg | -
Amiodarone Glucuronide (M16) beta-glucuronidase  extracellular, periplasmatic | Amiodarone Glucuronide (M16) + H2O → Amiodarone + D-glucuronate + H+ | periplasm | - | - | -
Amantadine M6 Glucuronide beta-glucuronidase | Amantadine M6 Glucuronide + H2O → Oxidation Product Of M3 M6 + D-glucuronate | cytosol | - | 411479.1.3062_56.peg | -
Amantadine M6 Glucuronide beta-glucuronidase  extracellular, periplasmatic | Amantadine M6 Glucuronide + H2O → Oxidation Product Of M3 M6 + D-glucuronate | periplasm | - | - | -
4-Aminobenzoylglycine Glucuronide beta-glucuronidase | 4-Aminobenzoylglycine Glucuronide + H2O → 4-Aminobenzoylglycine + D-glucuronate | cytosol | - | 411479.1.3062_56.peg | -
4-Aminobenzoylglycine Glucuronide beta-glucuronidase  extracellular, periplasmatic | 4-Aminobenzoylglycine Glucuronide + H2O → 4-Aminobenzoylglycine + D-glucuronate | periplasm | - | - | -
atorvastatin-acyl-glucuronide / G2 beta-glucuronidase | atorvastatin-acyl-glucuronide / G2 → atorvastatin-lactone + D-glucuronate | cytosol | - | 411479.1.3062_56.peg | -
atorvastatin-acyl-glucuronide / G2 beta-glucuronidase  extracellular, periplasmatic | atorvastatin-acyl-glucuronide / G2 → atorvastatin-lactone + D-glucuronate | periplasm | - | - | -
atorvastatin-ether-glucuronide -G1 beta-glucuronidase | atorvastatin-ether-glucuronide -G1 + 2 H2O → atorvastatin-acid + 2 D-glucuronate | cytosol | - | 411479.1.3062_56.peg | -
atorvastatin-ether-glucuronide -G1 beta-glucuronidase  extracellular, periplasmatic | atorvastatin-ether-glucuronide -G1 + 2 H2O → atorvastatin-acid + 2 D-glucuronate | periplasm | - | - | -
atorvastatin-lactone-ether-glucuronide / G3 beta-glucuronidase | atorvastatin-lactone-ether-glucuronide / G3 + H2O → atorvastatin-lactone + D-glucuronate | cytosol | - | 411479.1.3062_56.peg | -
atorvastatin-lactone-ether-glucuronide / G3 beta-glucuronidase  extracellular, periplasmatic | atorvastatin-lactone-ether-glucuronide / G3 + H2O → atorvastatin-lactone + D-glucuronate | periplasm | - | - | -
Bis-(P-Hydroxy-Phenyl)-Pyridyl-2-Methane Glucuronide beta-glucuronidase | Bis-(P-Hydroxy-Phenyl)-Pyridyl-2-Methane Glucuronide + H2O → (Bis-(P-Hydroxyphenyl)-Pyridyl-2-Methane + D-glucuronate + H+ | cytosol | - | 411479.1.3062_56.peg | -
Bis-(P-Hydroxy-Phenyl)-Pyridyl-2-Methane Glucuronide beta-glucuronidase  extracellular, periplasmatic | Bis-(P-Hydroxy-Phenyl)-Pyridyl-2-Methane Glucuronide + H2O → (Bis-(P-Hydroxyphenyl)-Pyridyl-2-Methane + D-glucuronate + H+ | periplasm | - | - | -
BILR M10 beta-glucuronidase | BILR M10 + H2O → BILR 355 + D-glucuronate + H+ | cytosol | - | 411479.1.3062_56.peg | -
BILR M10 beta-glucuronidase  extracellular, periplasmatic | BILR M10 + H2O → BILR 355 + D-glucuronate + H+ | periplasm | - | - | -
BILR M12 beta-glucuronidase | BILR M12 + H2O → BILR M7 + D-glucuronate + H+ | cytosol | - | 411479.1.3062_56.peg | -
BILR M12 beta-glucuronidase  extracellular, periplasmatic | BILR M12 + H2O → BILR M7 + D-glucuronate + H+ | periplasm | - | - | -
BILR M15 beta-glucuronidase | BILR M15 + H2O → BILR M14 + D-glucuronate + H+ | cytosol | - | 411479.1.3062_56.peg | -
BILR M15 beta-glucuronidase  extracellular, periplasmatic | BILR M15 + H2O → BILR M14 + D-glucuronate + H+ | periplasm | - | - | -
BILR M16 beta-glucuronidase | BILR M16 + H2O → BILR 355 + D-glucuronate + H+ | cytosol | - | 411479.1.3062_56.peg | -
BILR M16 beta-glucuronidase  extracellular, periplasmatic | BILR M16 + H2O → BILR 355 + D-glucuronate + H+ | periplasm | - | - | -
Bosentan Glucuronide beta-glucuronidase | Bosentan Glucuronide + H2O → Bosentan + D-glucuronate + H+ | cytosol | - | 411479.1.3062_56.peg | -
Bosentan Glucuronide beta-glucuronidase  extracellular, periplasmatic | Bosentan Glucuronide + H2O → Bosentan + D-glucuronate + H+ | periplasm | - | - | -
Benzoic Acid Glucuronide beta-glucuronidase | Benzoic Acid Glucuronide + H2O → benzoate + D-glucuronate + H+ | cytosol | - | 411479.1.3062_56.peg | -
Benzoic acid glucuronide beta-glucuronidase  extracellular, periplasmatic | Benzoic Acid Glucuronide + H2O → benzoate + D-glucuronate + H+ | periplasm | - | - | -
S-carboxy ibuprofen beta-glucuronidase | S-carboxy ibuprofen glucuronide + H2O → S-carboxy ibuprofen + D-glucuronate + H+ | cytosol | - | 411479.1.3062_56.peg | -
S-carboxy ibuprofen beta-glucuronidase  extracellular, periplasmatic | S-carboxy ibuprofen glucuronide + H2O → S-carboxy ibuprofen + D-glucuronate + H+ | periplasm | - | - | -
Carbamazepine Glucuronide beta-glucuronidase | Carbamazepine Glucuronide + H2O → Carbamazepine + D-glucuronate | cytosol | - | 411479.1.3062_56.peg | -
Carbamazepine Glucuronide beta-glucuronidase  extracellular, periplasmatic | Carbamazepine Glucuronide + H2O → Carbamazepine + D-glucuronate | periplasm | - | - | -
CD6168 Glucuronide beta-glucuronidase | CD6168 Glucuronide + H2O → CD6168 + D-glucuronate + 2 H+ | cytosol | - | 411479.1.3062_56.peg | -
CD6168 Glucuronide beta-glucuronidase  extracellular, periplasmatic | CD6168 Glucuronide + H2O → CD6168 + D-glucuronate + 2 H+ | periplasm | - | - | -
Chloramphenicol 3-Glucuronide beta-glucuronidase | Chloramphenicol 3-Glucuronide + H2O → Chloramphenicol + D-glucuronate | cytosol | - | 411479.1.3062_56.peg | -
Chloramphenicol Microbiota nitroreduction | Chloramphenicol + H+ + NADPH ⇌ H2O + NADP+ + Nitrosochloramphenicol | cytosol | - | 411479.1.3490.peg | -
Chloramphenicol 3-Glucuronide beta-glucuronidase  extracellular, periplasmatic | Chloramphenicol 3-Glucuronide + H2O → Chloramphenicol + D-glucuronate | periplasm | - | - | -
Carboxycelecoxib Glucuronide beta-glucuronidase | Carboxycelecoxib Glucuronide + H2O → Carboxycelecoxib + D-glucuronate + H+ | cytosol | - | 411479.1.3062_56.peg | -
Carboxycelecoxib Glucuronide beta-glucuronidase  extracellular, periplasmatic | Carboxycelecoxib Glucuronide + H2O → Carboxycelecoxib + D-glucuronate + H+ | periplasm | - | - | -
Celecoxib Glucuronide beta-glucuronidase | Celecoxib Glucuronide + H2O → Celecoxib + D-glucuronate | cytosol | - | 411479.1.3062_56.peg | -
Celecoxib Glucuronide beta-glucuronidase  extracellular, periplasmatic | Celecoxib Glucuronide + H2O → Celecoxib + D-glucuronate | periplasm | - | - | -
Clopidogrel Acyl-Beta-D-Glucuronide beta-glucuronidase | Clopidogrel Acyl-Beta-D-Glucuronide + H2O → Clopidogrel Carboxylic Acid + D-glucuronate | cytosol | - | 411479.1.3062_56.peg | -
Clopidogrel Acyl-Beta-D-Glucuronide beta-glucuronidase  extracellular, periplasmatic | Clopidogrel Acyl-Beta-D-Glucuronide + H2O → Clopidogrel Carboxylic Acid + D-glucuronate | periplasm | - | - | -
cerivastatin-M1-glucuronide beta-glucuronidase | cerivastatin-M1-glucuronide + H2O → cerivastatin-M1 + D-glucuronate | cytosol | - | 411479.1.3062_56.peg | -
cerivastatin-M1-glucuronide beta-glucuronidase  extracellular, periplasmatic | cerivastatin-M1-glucuronide + H2O → cerivastatin-M1 + D-glucuronate | periplasm | - | - | -
cerivastatin-M23-glucuronide beta-glucuronidase | cerivastatin-M23-glucuronide + H2O → cerivastatin-M23 + D-glucuronate | cytosol | - | 411479.1.3062_56.peg | -
cerivastatin-M23-glucuronide beta-glucuronidase  extracellular, periplasmatic | cerivastatin-M23-glucuronide + H2O → cerivastatin-M23 + D-glucuronate | periplasm | - | - | -
Clonazepam Microbiota nitroreduction | Clonazepam + 3 H+ + 3 NADPH ⇌ 7-Aminoclonazepam + 2 H2O + 3 NADP+ | cytosol | - | 411479.1.3490.peg | -
Deaminated Amiodarone Glucuronide (M14) beta-glucuronidase | Deaminated Amiodarone Glucuronide (M14) + H2O → Deaminated Amiodarone (M5) + D-glucuronate | cytosol | - | 411479.1.3062_56.peg | -
Deaminated Amiodarone Glucuronide (M14) beta-glucuronidase  extracellular, periplasmatic | Deaminated Amiodarone Glucuronide (M14) + H2O → Deaminated Amiodarone (M5) + D-glucuronate | periplasm | - | - | -
Diclofenac Acyl Glucuronide beta-glucuronidase | Diclofenac Acyl Glucuronide + H2O → Diclofenac + D-glucuronate + H+ | cytosol | - | 411479.1.3062_56.peg | -
Diclofenac Acyl Glucuronide beta-glucuronidase  extracellular, periplasmatic | Diclofenac Acyl Glucuronide + H2O → Diclofenac + D-glucuronate + H+ | periplasm | - | - | -
Di-N-Desethylamiodarone Glucuronide Conjugate (DDEA_Glc) beta-glucuronidase | Di-N-Desethylamiodarone Glucuronide Conjugate (DDEA_Glc) + H2O → Di-N-Desethylamiodarone (DDEA) + D-glucuronate | cytosol | - | 411479.1.3062_56.peg | -
Di-N-Desethylamiodarone Glucuronide Conjugate (DDEA_Glc) beta-glucuronidase  extracellular, periplasmatic | Di-N-Desethylamiodarone Glucuronide Conjugate (DDEA_Glc) + H2O → Di-N-Desethylamiodarone (DDEA) + D-glucuronate | periplasm | - | - | -
Desmethylastemozole Glucuronide beta-glucuronidase | Desmethylastemozole Glucuronide + H2O → Desmethylastemizole + D-glucuronate | cytosol | - | 411479.1.3062_56.peg | -
Desmethylastemozole Glucuronide beta-glucuronidase  extracellular, periplasmatic | Desmethylastemozole Glucuronide + H2O → Desmethylastemizole + D-glucuronate | periplasm | - | - | -
Cytidine Deaminase (Gemcitabine) | Gemcitabine + H2O + H+ → 2,2-Difluorodeoxyuridine + Ammonium | cytosol | - | 411479.1.3690.peg | -
Digoxin 16-Glucuronide beta-glucuronidase | Digoxin 16-Glucuronide + H2O → Digoxin + D-glucuronate + H+ | cytosol | - | 411479.1.3062_56.peg | -
Digoxin 16-Glucuronide beta-glucuronidase  extracellular, periplasmatic | Digoxin 16-Glucuronide + H2O → Digoxin + D-glucuronate + H+ | periplasm | - | - | -
Deleobuvir Glucuronide beta-glucuronidase | Deleobuvir Glucuronide + H2O → Deleobuvir + D-glucuronate + 2 H+ | cytosol | - | 411479.1.3062_56.peg | -
Deleobuvir Glucuronide beta-glucuronidase  extracellular, periplasmatic | Deleobuvir Glucuronide + H2O → Deleobuvir + D-glucuronate + 2 H+ | periplasm | - | - | -
Donepezil Metabolite M11 beta-glucuronidase | Donepezil Metabolite M11 + H2O → 6-O-Desmethyldonepezil + D-glucuronate | cytosol | - | 411479.1.3062_56.peg | -
Donepezil Metabolite M11 beta-glucuronidase  extracellular, periplasmatic | Donepezil Metabolite M11 + H2O → 6-O-Desmethyldonepezil + D-glucuronate | periplasm | - | - | -
Donepezil Metabolite M12 beta-glucuronidase | Donepezil Metabolite M12 + H2O → 5-O-Desmethyl Donepezil + D-glucuronate | cytosol | - | 411479.1.3062_56.peg | -
Donepezil Metabolite M12 beta-glucuronidase  extracellular, periplasmatic | Donepezil Metabolite M12 + H2O → 5-O-Desmethyl Donepezil + D-glucuronate | periplasm | - | - | -
Donepezil Metabolite M13 beta-glucuronidase | Donepezil Metabolite M13 + H2O → Donepezil Metabolite M9 + D-glucuronate | cytosol | - | 411479.1.3062_56.peg | -
Donepezil Metabolite M13 beta-glucuronidase  extracellular, periplasmatic | Donepezil Metabolite M13 + H2O → Donepezil Metabolite M9 + D-glucuronate | periplasm | - | - | -
Donepezil Metabolite M14 beta-glucuronidase | Donepezil Metabolite M14 + H2O → Donepezil Metabolite M9 + D-glucuronate | cytosol | - | 411479.1.3062_56.peg | -
Donepezil Metabolite M14 beta-glucuronidase  extracellular, periplasmatic | Donepezil Metabolite M14 + H2O → Donepezil Metabolite M9 + D-glucuronate | periplasm | - | - | -
Etravarine Dihydroxylated Glucuronide beta-glucuronidase | Etravarine Dihydroxylated Glucuronide + H2O → Etravarine Dihydroxylated (M4, M5, M6) + D-glucuronate + H+ | cytosol | - | 411479.1.3062_56.peg | -
Etravarine Dihydroxylated Glucuronide beta-glucuronidase  extracellular, periplasmatic | Etravarine Dihydroxylated Glucuronide + H2O → Etravarine Dihydroxylated (M4, M5, M6) + D-glucuronate + H+ | periplasm | - | - | -
Dihydroxyvoriconazole Glucuronide beta-glucuronidase | Dihydroxyvoriconazole Glucuronide + H2O → Dihydroxyvoriconazole + D-glucuronate + H+ | cytosol | - | 411479.1.3062_56.peg | -
Dihydroxyvoriconazole Glucuronide beta-glucuronidase  extracellular, periplasmatic | Dihydroxyvoriconazole Glucuronide + H2O → Dihydroxyvoriconazole + D-glucuronate + H+ | periplasm | - | - | -
Dextrorphan O-Glucuronide beta-glucuronidase | Dextrorphan O-Glucuronide + H2O → Dextrorphan + D-glucuronate + H+ | cytosol | - | 411479.1.3062_56.peg | -
Dextrorphan O-Glucuronide beta-glucuronidase  extracellular, periplasmatic | Dextrorphan O-Glucuronide + H2O → Dextrorphan + D-glucuronate + H+ | periplasm | - | - | -
Efavirenz Glucuronide beta-glucuronidase | Efavirenz Glucuronide + H2O → Efavirenz + D-glucuronate + H+ | cytosol | - | 411479.1.3062_56.peg | -
Efavirenz Glucuronide beta-glucuronidase  extracellular, periplasmatic | Efavirenz Glucuronide + H2O → Efavirenz + D-glucuronate + H+ | periplasm | - | - | -
Eltrombopag Glucuronide (M2) beta-glucuronidase | Eltrombopag Glucuronide (M2) + H2O → Eltrombopag + D-glucuronate + H+ | cytosol | - | 411479.1.3062_56.peg | -
Eltrombopag Glucuronide (M2) beta-glucuronidase  extracellular, periplasmatic | Eltrombopag Glucuronide (M2) + H2O → Eltrombopag + D-glucuronate + H+ | periplasm | - | - | -
Eltrombopag M4 (Glucuronide Conjugate) beta-glucuronidase | Eltrombopag M4 (Glucuronide Conjugate) + H2O → D-glucuronate + H+ + Sb_Y (Intermediate Of M4) | cytosol | - | 411479.1.3062_56.peg | -
Eltrombopag M4 (Glucuronide Conjugate) beta-glucuronidase  extracellular, periplasmatic | Eltrombopag M4 (Glucuronide Conjugate) + H2O → D-glucuronate + H+ + Sb_Y (Intermediate Of M4) | periplasm | - | - | -
Estradiol-17-glucuronide beta-glucuronidase | 17beta-estradiol 3-glucosiduronic acid + H2O → Estradiol c + D-glucuronate + H+ | cytosol | - | 411479.1.3062_56.peg | -
Estradiol-17-glucuronide beta-glucuronidase  extracellular, periplasmatic | 17beta-estradiol 3-glucosiduronic acid + H2O → Estradiol c + D-glucuronate + H+ | periplasm | - | - | -
Estriol-16-glucuronide beta-glucuronidase | 16-Glucuronide-estriol + H2O → Estriol c + D-glucuronate + H+ | cytosol | - | 411479.1.3062_56.peg | -
Estriol-16-glucuronide beta-glucuronidase  extracellular, periplasmatic | 16-Glucuronide-estriol + H2O → Estriol c + D-glucuronate + H+ | periplasm | - | - | -
Estrone-3-glucuronide beta-glucuronidase | estrone 3-glucosiduronic acid + H2O → Estrone cytosol + D-glucuronate + H+ | cytosol | - | 411479.1.3062_56.peg | -
Estrone-3-glucuronide beta-glucuronidase  extracellular, periplasmatic | estrone 3-glucosiduronic acid + H2O → Estrone cytosol + D-glucuronate + H+ | periplasm | - | - | -
Ezetimibe Glucuronide beta-glucuronidase | Ezetimibe Glucuronide + H2O → Ezetimibe + D-glucuronate | cytosol | - | 411479.1.3062_56.peg | -
Ezetimibe Glucuronide beta-glucuronidase  extracellular, periplasmatic | Ezetimibe Glucuronide + H2O → Ezetimibe + D-glucuronate | periplasm | - | - | -
fluvstatin-glucuronide beta-glucuronidase | fluvstatin-glucuronide + H2O → fluvastatin + D-glucuronate | cytosol | - | 411479.1.3062_56.peg | -
fluvstatin-glucuronide beta-glucuronidase  extracellular, periplasmatic | fluvstatin-glucuronide + H2O → fluvastatin + D-glucuronate | periplasm | - | - | -
des-isopropyl-dihydro-fluvastatin-tetranor-glucuronide beta-glucuronidase | des-isopropyl-dihydro-fluvastatin-tetranor-glucuronide + H2O → des-isopropyl-dihydro-fluvastatin-tetranor + D-glucuronate | cytosol | - | 411479.1.3062_56.peg | -
des-isopropyl-dihydro-fluvastatin-tetranor-glucuronide beta-glucuronidase  extracellular, periplasmatic | des-isopropyl-dihydro-fluvastatin-tetranor-glucuronide + H2O → des-isopropyl-dihydro-fluvastatin-tetranor + D-glucuronate | periplasm | - | - | -
B-Galactosidase (Lactulose), Extracellular, periplasmatic | H2O + Lactulose → D-Fructose + D-Galactose | periplasm | - | - | -
Glycocholate hydrolysis by bile salt hydrolase (EC 3.5.1.24), periplasmatic | glycocholate + H2O → Cholate + Glycine + H+ | periplasm | - | - | -
Galantamine Glucuronide beta-glucuronidase | Galantamine Glucuronide + H2O → D-glucuronate + Galantamine | cytosol | - | 411479.1.3062_56.peg | -
Galantamine Glucuronide beta-glucuronidase  extracellular, periplasmatic | Galantamine Glucuronide + H2O → D-glucuronate + Galantamine | periplasm | - | - | -
Gemfibrozil 1-O-Beta-Glucuronide beta-glucuronidase | Gemfibrozil 1-O-Beta-Glucuronide + H2O → D-glucuronate + Gemfibrozil + H+ | cytosol | - | 411479.1.3062_56.peg | -
Gemfibrozil 1-O-Beta-Glucuronide beta-glucuronidase  extracellular, periplasmatic | Gemfibrozil 1-O-Beta-Glucuronide + H2O → D-glucuronate + Gemfibrozil + H+ | periplasm | - | - | -
M3 Glucuronide beta-glucuronidase | M3 Glucuronide + H2O → D-glucuronate + Gemfibrozil M3 (Benzoic Acid Metabolite) + H+ | cytosol | - | 411479.1.3062_56.peg | -
M3 Glucuronide beta-glucuronidase  extracellular, periplasmatic | M3 Glucuronide + H2O → D-glucuronate + Gemfibrozil M3 (Benzoic Acid Metabolite) + H+ | periplasm | - | - | -
M2 Glucuronide beta-glucuronidase | M2 Glucuronide + H2O → D-glucuronate + Gemfibrozil M2 (Benzyl Alcohol Metabolite) + H+ | cytosol | - | 411479.1.3062_56.peg | -
M2 Glucuronide beta-glucuronidase  extracellular, periplasmatic | M2 Glucuronide + H2O → D-glucuronate + Gemfibrozil M2 (Benzyl Alcohol Metabolite) + H+ | periplasm | - | - | -
M1 Glucuronide beta-glucuronidase | M1 Glucuronide + H2O → D-glucuronate + Gemfibrozil M1 (4-Ring Hydroxylated Metabolite) + H+ | cytosol | - | 411479.1.3062_56.peg | -

Subsystem: Drug metabolism